AGORA 1.03 Desulfovibrio sp. 3_1_syn3: Transport, extracellular
Organism: Desulfovibrio sp. 3_1_syn3
120 reactions and 82 genes.

1. Acetaldehyde Reversible Transport (ACALDt)
   acetaldehyde [extracellular space] ⇌ acetaldehyde [cytosol]

2. Acetate Reversible Transport via Proton Symport (ACt2r)
   acetate [extracellular space] + H+ [extracellular space] ⇌ acetate [cytosol] + H+ [cytosol]

3. Adenosylcobalamin transport via ABC system (ADOCBLabc)
   Adenosylcobalamin [extracellular space] + ATP [cytosol] + H2O [cytosol] → Adenosylcobalamin [cytosol] + ADP [cytosol] + H+ [cytosol] + phosphate [cytosol]
   Genes: 457398.5.peg.2119 and 457398.5.peg.2120 and 457398.5.peg.2121 and 457398.5.peg.2122

4. L-alanyl-L-aspartate transport via ABC system (ALAASPabc)
   L-alanyl-L-aspartate [extracellular space] + ATP [cytosol] + H2O [cytosol] → ADP [cytosol] + L-alanyl-L-aspartate [cytosol] + H+ [cytosol] + phosphate [cytosol]
   Genes: 457398.5.peg.2074 or 457398.5.peg.2277 or 457398.5.peg.2814

5. L-alanyl-L-glutamine transport via ABC system (ALAGLNabc)
   L-alanyl-L-glutamine [extracellular space] + ATP [cytosol] + H2O [cytosol] → ADP [cytosol] + L-alanyl-L-glutamine [cytosol] + H+ [cytosol] + phosphate [cytosol]
   Genes: 457398.5.peg.2074 or 457398.5.peg.2277 or 457398.5.peg.2814

6. L-alanyl-L-glutamate transport via ABC system (ALAGLUabc)
   L-alanyl-L-glutamate [extracellular space] + ATP [cytosol] + H2O [cytosol] → ADP [cytosol] + L-alanyl-L-glutamate [cytosol] + H+ [cytosol] + phosphate [cytosol]
   Genes: 457398.5.peg.2074 or 457398.5.peg.2277 or 457398.5.peg.2814

7. L-alanylglycine transport via ABC system (ALAGLYabc)
   L-alanylglycine [extracellular space] + ATP [cytosol] + H2O [cytosol] → ADP [cytosol] + L-alanylglycine [cytosol] + H+ [cytosol] + phosphate [cytosol]
   Genes: 457398.5.peg.2074 or 457398.5.peg.2277 or 457398.5.peg.2814

8. L-alanyl-L-histidine transport via ABC system (ALAHISabc)
   L-alanyl-L-histidine [extracellular space] + ATP [cytosol] + H2O [cytosol] → ADP [cytosol] + L-alanyl-L-histidine [cytosol] + H+ [cytosol] + phosphate [cytosol]
   Genes: 457398.5.peg.2074 or 457398.5.peg.2277 or 457398.5.peg.2814

9. L-alanyl-L-leucine transport via ABC system (ALALEUabc)
   L-alanyl-L-leucine [extracellular space] + ATP [cytosol] + H2O [cytosol] → ADP [cytosol] + L-alanyl-L-leucine [cytosol] + H+ [cytosol] + phosphate [cytosol]
   Genes: 457398.5.peg.2074 or 457398.5.peg.2277 or 457398.5.peg.2814

10. L-alanyl-L-threonine transport via ABC system (ALATHRabc)
   L-alanyl-L-threonine [extracellular space] + ATP [cytosol] + H2O [cytosol] → ADP [cytosol] + L-alanyl-L-threonine [cytosol] + H+ [cytosol] + phosphate [cytosol]
   Genes: 457398.5.peg.2074 or 457398.5.peg.2277 or 457398.5.peg.2814

11. L-Alanine Reversible Transport via Proton Symport (ALAt2r)
   L-alanine [extracellular space] + H+ [extracellular space] ⇌ L-alanine [cytosol] + H+ [cytosol]

12. L-arabinose transport via ABC system (ARBabc), EC 3.6.3.17
   L-arabinose [extracellular space] + ATP [cytosol] + H2O [cytosol] → ADP [cytosol] + L-arabinose [cytosol] + H+ [cytosol] + phosphate [cytosol]
   Genes: 457398.5.peg.1508 or 457398.5.peg.2705

13. L-asparagine reversible transport via proton symport (ASNt2r)
   L-asparagine [extracellular space] + H+ [extracellular space] ⇌ L-asparagine [cytosol] + H+ [cytosol]

14. L-aspartate reversible transport via proton symport (ASPt2r)
   L-aspartate(1-) [extracellular space] + H+ [extracellular space] ⇌ L-aspartate(1-) [cytosol] + H+ [cytosol]

15. butanesulfonate transport via ABC system (BUTSO3abc)
   ATP [cytosol] + butanesulfonate [extracellular space] + H2O [cytosol] → ADP [cytosol] + butanesulfonate [cytosol] + H+ [cytosol] + phosphate [cytosol]
   Genes: (457398.5.peg.1028 and 457398.5.peg.626) or (457398.5.peg.2485 and 457398.5.peg.626) or (457398.5.peg.3043 and 457398.5.peg.626)

16. calcium transport via ABC system (CA2abc), EC 3.6.3, 3.6.3.8
   ATP [cytosol] + calcium(2+) [extracellular space] + H2O [cytosol] → ADP [cytosol] + calcium(2+) [cytosol] + H+ [cytosol] + phosphate [cytosol]

17. Cob(1)alamin transport via ABC system (CBL1abc), EC 3.6.3.33
   ATP [cytosol] + Cob(I)alamin [extracellular space] + H2O [cytosol] → ADP [cytosol] + Cob(I)alamin [cytosol] + H+ [cytosol] + phosphate [cytosol]
   Genes: 457398.5.peg.2119 and 457398.5.peg.2120 and 457398.5.peg.2121 and 457398.5.peg.2122

18. Cob(II)alamin transport via ABC system (CBL2abc)
   ATP [cytosol] + Cob(II)alamin [extracellular space] + H2O [cytosol] → ADP [cytosol] + Cob(II)alamin [cytosol] + H+ [cytosol] + phosphate [cytosol]
   Genes: 457398.5.peg.2119 and 457398.5.peg.2120 and 457398.5.peg.2121 and 457398.5.peg.2122

19. cadmium transport out via ABC system (CD2abc1), EC 3.6.3.3, 3.6.3.46
   ATP [cytosol] + Cadmium [cytosol] + H2O [cytosol] → ADP [cytosol] + Cadmium [extracellular space] + H+ [cytosol] + phosphate [cytosol]
   Genes: 457398.5.peg.218 or 457398.5.peg.2788

20. cellobiose transport via PEPPyr PTS (CELBpts)
   cellobiose [extracellular space] + Phosphoenolpyruvate [cytosol] → 6-Phospho-beta-D-glucosyl-(1,4)-D-glucose [cytosol] + pyruvate [cytosol]
   Genes: 457398.5.peg.232

21. Transport of Pyruvate Reversible via Proton Symport (PYRt2r)
   H+ [extracellular space] + pyruvate [extracellular space] ⇌ H+ [cytosol] + pyruvate [cytosol]

22. L-cysteinylglycine transport via ABC system (CGLYabc)
   ATP [cytosol] + L-cysteinylglycine [extracellular space] + H2O [cytosol] → ADP [cytosol] + L-cysteinylglycine [cytosol] + H+ [cytosol] + phosphate [cytosol]
   Genes: 457398.5.peg.2074 or 457398.5.peg.2277 or 457398.5.peg.2814

23. CO2 Transporter via Diffusion (CO2t)
   CO2 [extracellular space] ⇌ CO2 [cytosol]

24. L-cysteine reversible transport via proton symport (CYSt2r)
   L-cysteine [extracellular space] + H+ [extracellular space] ⇌ L-cysteine [cytosol] + H+ [cytosol]

25. Cobalt transport via ABC system (Coabc)
   ATP [cytosol] + Co2+ [extracellular space] + H2O [cytosol] → ADP [cytosol] + Co2+ [cytosol] + H+ [cytosol] + phosphate [cytosol]

26. D-Alanine Transport via Proton Symport (DALAt2r)
   D-alanine [extracellular space] + H+ [extracellular space] ⇌ D-alanine [cytosol] + H+ [cytosol]
   Genes: 457398.5.peg.973 or 457398.5.peg.973

27. M-diaminopimelic acid ABC transport (DAPabc)
   meso-2,6-Diaminoheptanedioate [extracellular space] + ATP [cytosol] + H2O [cytosol] → meso-2,6-Diaminoheptanedioate [cytosol] + ADP [cytosol] + H+ [cytosol] + phosphate [cytosol]

28. Fatty acid (dodecanoate) transport via facilitated irreversible diffusion (DDCAt)
   laurate [extracellular space] ⇌ laurate [cytosol]

29. d_Serine transport via proton symport (DSERt2r)
   H+ [extracellular space] + D-serine [extracellular space] ⇌ H+ [cytosol] + D-serine [cytosol]
   Genes: 457398.5.peg.973

30. D-Lactate Transport via Proton Symport (D_LACt2)
   H+ [extracellular space] + (R)-lactate [extracellular space] ⇌ H+ [cytosol] + (R)-lactate [cytosol]

31. Na+ lactate / malate H+ antiporter (MALLACDt)
   H+ [cytosol] + (R)-lactate [extracellular space] + (S)-malate(2-) [cytosol] + Sodium [extracellular space] ⇌ H+ [extracellular space] + (R)-lactate [cytosol] + (S)-malate(2-) [extracellular space] + Sodium [cytosol]
   Genes: 457398.5.peg.926

32. malate-H+/na1[c]-lactate antiporter (L_LACNa1t)
   2 H+ [extracellular space] + (S)-lactate [cytosol] + (S)-malate(2-) [extracellular space] + Sodium [cytosol] ⇌ 2 H+ [cytosol] + (S)-lactate [extracellular space] + (S)-malate(2-) [cytosol] + Sodium [extracellular space]
   Genes: 457398.5.peg.926

33. L-lactate reversible transport via proton symport irreversible (L_LACt2)
   H+ [extracellular space] + (S)-lactate [extracellular space] → H+ [cytosol] + (S)-lactate [cytosol]

34. na1[c]/malate symporter (MALNAt)
   (S)-malate(2-) [extracellular space] + Sodium [extracellular space] ⇌ (S)-malate(2-) [cytosol] + Sodium [cytosol]
   Genes: 457398.5.peg.926

35. ethanesulfonate transport via ABC system (ETHSO3abc)
   ATP [cytosol] + ethanesulfonate [extracellular space] + H2O [cytosol] → ADP [cytosol] + ethanesulfonate [cytosol] + H+ [cytosol] + phosphate [cytosol]
   Genes: (457398.5.peg.1028 and 457398.5.peg.626) or (457398.5.peg.2485 and 457398.5.peg.626) or (457398.5.peg.3043 and 457398.5.peg.626)

36. Ethanol Reversible Transport (ETOHt)
   ethanol [extracellular space] ⇌ ethanol [cytosol]

37. iron (II) transport via ABC system (FE2abc)
   ATP [cytosol] + Fe2+ [extracellular space] + H2O [cytosol] → ADP [cytosol] + Fe2+ [cytosol] + H+ [cytosol] + phosphate [cytosol]
   Genes: 457398.5.peg.1240

38. iron (III) transport via ABC system (FE3abc), EC 3.6.3.30
   ATP [cytosol] + Fe3+ [extracellular space] + H2O [cytosol] → ADP [cytosol] + Fe3+ [cytosol] + H+ [cytosol] + phosphate [cytosol]

39. formate transport in via proton symport (FORt2r)
   Formate [extracellular space] + H+ [extracellular space] ⇌ Formate [cytosol] + H+ [cytosol]

40. fumarate reversible transport via symport (FUMt2r)
   Fumarate [extracellular space] + H+ [extracellular space] ⇌ Fumarate [cytosol] + H+ [cytosol]
   Genes: 457398.5.peg.1478 or 457398.5.peg.1597 or 457398.5.peg.1675 or 457398.5.peg.1831 or 457398.5.peg.3028 or 457398.5.peg.850

41. D-glucose transport via ABC system (GLCabc), EC 3.6.3.17
   ATP [cytosol] + D-glucose [extracellular space] + H2O [cytosol] → ADP [cytosol] + D-glucose [cytosol] + H+ [cytosol] + phosphate [cytosol]
   Genes: 457398.5.peg.1508 or 457398.5.peg.2705

42. L-glutamine transport via ABC system (GLNabc), EC 3.6.3.21
   ATP [cytosol] + L-glutamine [extracellular space] + H2O [cytosol] → ADP [cytosol] + L-glutamine [cytosol] + H+ [cytosol] + phosphate [cytosol]
   Genes: 457398.5.peg.138

43. L-glutamate transport via proton symport, reversible (GLUt2r)
   L-glutamate(1-) [extracellular space] + H+ [extracellular space] ⇌ L-glutamate(1-) [cytosol] + H+ [cytosol]
   Genes: 457398.5.peg.1090 or (457398.5.peg.2408 and 457398.5.peg.71)

44. Glycyl-L-asparagine transport via ABC system (GLYASNabc)
   ATP [cytosol] + Glycyl-L-asparagine [extracellular space] + H2O [cytosol] → ADP [cytosol] + Glycyl-L-asparagine [cytosol] + H+ [cytosol] + phosphate [cytosol]
   Genes: 457398.5.peg.2074 or 457398.5.peg.2277 or 457398.5.peg.2814

45. Glycyl-L-aspartate transport via ABC system (GLYASPabc)
   ATP [cytosol] + Glycyl-L-aspartate [extracellular space] + H2O [cytosol] → ADP [cytosol] + Glycyl-L-aspartate [cytosol] + H+ [cytosol] + phosphate [cytosol]
   Genes: 457398.5.peg.2074 or 457398.5.peg.2277 or 457398.5.peg.2814

46. Glycine betaine transport via ABC system (GLYBabc)
   ATP [cytosol] + glycine betaine [extracellular space] + H2O [cytosol] → ADP [cytosol] + glycine betaine [cytosol] + H+ [cytosol] + phosphate [cytosol]
   Genes: 457398.5.peg.496 and 457398.5.peg.497

47. Glycine betaine transport via proton symport, reversible (GLYBt2r)
   glycine betaine [extracellular space] + H+ [extracellular space] ⇌ glycine betaine [cytosol] + H+ [cytosol]

48. Gly-Cys ABC transporter (GLYCYSabc)
   ATP [cytosol] + Gly-Cys [extracellular space] + H2O [cytosol] → ADP [cytosol] + Gly-Cys [cytosol] + H+ [cytosol] + phosphate [cytosol]
   Genes: 457398.5.peg.2074 or 457398.5.peg.2277 or 457398.5.peg.2814

49. Glycyl-L-glutamine transport via ABC system (GLYGLNabc)
   ATP [cytosol] + Glycyl-L-glutamine [extracellular space] + H2O [cytosol] → ADP [cytosol] + Glycyl-L-glutamine [cytosol] + H+ [cytosol] + phosphate [cytosol]
   Genes: 457398.5.peg.2074 or 457398.5.peg.2277 or 457398.5.peg.2814

50. Glycyl-L-glutamate transport via ABC system (GLYGLUabc)
   ATP [cytosol] + Glycyl-L-glutamate [extracellular space] + H2O [cytosol] → ADP [cytosol] + Glycyl-L-glutamate [cytosol] + H+ [cytosol] + phosphate [cytosol]
   Genes: 457398.5.peg.2074 or 457398.5.peg.2277 or 457398.5.peg.2814

51. Transport of Glycylleucine by the Apical Pept1 Amino Acid Transporters (GLYLEUPEPT1tc)
   Glycylleucine [extracellular space] + H+ [extracellular space] → Glycylleucine [cytosol] + H+ [cytosol]
   Genes: 457398.5.peg.2074 or 457398.5.peg.2277 or 457398.5.peg.2814

52. Glycyl-L-methionine transport via ABC system (GLYMETabc)
   ATP [cytosol] + Glycyl-L-methionine [extracellular space] + H2O [cytosol] → ADP [cytosol] + Glycyl-L-methionine [cytosol] + H+ [cytosol] + phosphate [cytosol]
   Genes: 457398.5.peg.2074 or 457398.5.peg.2277 or 457398.5.peg.2814

53. Glycyl-L-phenylalanine transport via ABC system (GLYPHEabc)
   ATP [cytosol] + Glycylphenylalanine [extracellular space] + H2O [cytosol] → ADP [cytosol] + Glycylphenylalanine [cytosol] + H+ [cytosol] + phosphate [cytosol]
   Genes: 457398.5.peg.2074 or 457398.5.peg.2277 or 457398.5.peg.2814

54. Glycyl-L-proline transport via ABC system (GLYPROabc)
   ATP [cytosol] + Glycylproline [extracellular space] + H2O [cytosol] → ADP [cytosol] + Glycylproline [cytosol] + H+ [cytosol] + phosphate [cytosol]
   Genes: 457398.5.peg.2074 or 457398.5.peg.2277 or 457398.5.peg.2814

55. Glycyl-L-tyrosine transport via ABC system (GLYTYRabc)
   ATP [cytosol] + Glycyl-L-tyrosine [extracellular space] + H2O [cytosol] → ADP [cytosol] + Glycyl-L-tyrosine [cytosol] + H+ [cytosol] + phosphate [cytosol]
   Genes: 457398.5.peg.2074 or 457398.5.peg.2277 or 457398.5.peg.2814

56. glycine transport in via proton symport (GLYt2)
   Glycine [extracellular space] + H+ [extracellular space] → Glycine [cytosol] + H+ [cytosol]
   Genes: 457398.5.peg.973

57. glycine reversible transport via sodium symport (GLYt4r)
   Glycine [extracellular space] + Sodium [extracellular space] ⇌ Glycine [cytosol] + Sodium [cytosol]
   Genes: 457398.5.peg.2420

58. H2O Transport via Diffusion (H2Ot)
   H2O [extracellular space] ⇌ H2O [cytosol]

59. h2s transport (diffusion) (H2St)
   Hydrogen sulfide [extracellular space] ⇌ Hydrogen sulfide [cytosol]

60. hydrogen transport (H2td)
   Hydrogen [cytosol] ⇌ Hydrogen [extracellular space]

61. Fatty Acid Transport via Diffusion (HDCAtr)
   Hexadecanoate (n-C16:0) [extracellular space] ⇌ Hexadecanoate (n-C16:0) [cytosol]

62. hexanesulfonate transport via ABC system (HEXSabc)
   ATP [cytosol] + H2O [cytosol] + hexanesulfonate [extracellular space] → ADP [cytosol] + H+ [cytosol] + hexanesulfonate [cytosol] + phosphate [cytosol]
   Genes: (457398.5.peg.1028 and 457398.5.peg.626) or (457398.5.peg.2485 and 457398.5.peg.626) or (457398.5.peg.3043 and 457398.5.peg.626)

63. Mercury (Hg+2) ABC transporter (HG2abc)
   ATP [cytosol] + H2O [cytosol] + Hg2+ [cytosol] → ADP [cytosol] + H+ [cytosol] + Hg2+ [extracellular space] + phosphate [cytosol]
   Genes: 457398.5.peg.218 or 457398.5.peg.2788

64. L-histidine reversible transport via proton symport (HISt2r)
   H+ [extracellular space] + L-histidine [extracellular space] ⇌ H+ [cytosol] + L-histidine [cytosol]

65. Hypoxanthine Transport (HYXNt)
   Hypoxanthine [extracellular space] ⇌ Hypoxanthine [cytosol]
   Genes: 457398.5.peg.289

66. L-isoleucine transport via ABC system (ILEabc)
   ATP [cytosol] + H2O [cytosol] + L-isoleucine [extracellular space] → ADP [cytosol] + H+ [cytosol] + L-isoleucine [cytosol] + phosphate [cytosol]
   Genes: (457398.5.peg.1978 and 457398.5.peg.1979 and 457398.5.peg.1980 and 457398.5.peg.1981 and 457398.5.peg.1982) or (457398.5.peg.2057 and 457398.5.peg.2058 and 457398.5.peg.2059 and 457398.5.peg.2060 and 457398.5.peg.2061) or (457398.5.peg.2386 and 457398.5.peg.2387 and 457398.5.peg.2388 and 457398.5.peg.2389 and 457398.5.peg.2390)

67. isethionate transport via ABC system (ISETACabc)
   ATP [cytosol] + H2O [cytosol] + Isethionic acid [extracellular space] → ADP [cytosol] + H+ [cytosol] + Isethionic acid [cytosol] + phosphate [cytosol]
   Genes: (457398.5.peg.1028 and 457398.5.peg.626) or (457398.5.peg.2485 and 457398.5.peg.626) or (457398.5.peg.3043 and 457398.5.peg.626)

68. L-cysteate transport via ABC system (LCYSTabc)
   L-cysteate(1-) [extracellular space] + ATP [cytosol] + H2O [cytosol] → L-cysteate(1-) [cytosol] + ADP [cytosol] + H+ [cytosol] + phosphate [cytosol]
   Genes: (457398.5.peg.1028 and 457398.5.peg.626) or (457398.5.peg.2485 and 457398.5.peg.626) or (457398.5.peg.3043 and 457398.5.peg.626)

69. L-leucine transport via ABC system (LEUabc)
   ATP [cytosol] + H2O [cytosol] + L-leucine [extracellular space] → ADP [cytosol] + H+ [cytosol] + L-leucine [cytosol] + phosphate [cytosol]
   Genes: (457398.5.peg.1978 and 457398.5.peg.1979 and 457398.5.peg.1980 and 457398.5.peg.1981 and 457398.5.peg.1982) or (457398.5.peg.2057 and 457398.5.peg.2058 and 457398.5.peg.2059 and 457398.5.peg.2060 and 457398.5.peg.2061) or (457398.5.peg.2386 and 457398.5.peg.2387 and 457398.5.peg.2388 and 457398.5.peg.2389 and 457398.5.peg.2390)

70. L-lysine reversible transport via proton symport (LYSt2r)
   H+ [extracellular space] + L-lysinium(1+) [extracellular space] ⇌ H+ [cytosol] + L-lysinium(1+) [cytosol]

71. maltose transport via ABC system (MALTabc), EC 3.6.3.19
   ATP [cytosol] + H2O [cytosol] + Maltose [extracellular space] → ADP [cytosol] + H+ [cytosol] + Maltose [cytosol] + phosphate [cytosol]
   Genes: 457398.5.peg.1508 or 457398.5.peg.2705

72. D-mannose transport via PEP:Pyr PTS (MANpts)
   D-Mannose [extracellular space] + Phosphoenolpyruvate [cytosol] → D-Mannose 6-phosphate [cytosol] + pyruvate [cytosol]
   Genes: 457398.5.peg.1372 and 457398.5.peg.1373 and 457398.5.peg.2720 and 457398.5.peg.2722

73. L-methionyl-L-alanine transport via ABC system (METALAabc)
   ATP [cytosol] + H2O [cytosol] + L-methionyl-L-alanine [extracellular space] → ADP [cytosol] + H+ [cytosol] + L-methionyl-L-alanine [cytosol] + phosphate [cytosol]
   Genes: 457398.5.peg.2074 or 457398.5.peg.2277 or 457398.5.peg.2814

74. D-methionine transport via ABC system (METDabc)
   ATP [cytosol] + H2O [cytosol] + D-Methionine [extracellular space] → ADP [cytosol] + H+ [cytosol] + D-Methionine [cytosol] + phosphate [cytosol]
   Genes: 457398.5.peg.579 and 457398.5.peg.580

75. L-methionine S-oxide transport via ABC system (METSOX1abc)
   ATP [cytosol] + H2O [cytosol] + L-Methionine Sulfoxide [extracellular space] → ADP [cytosol] + H+ [cytosol] + L-Methionine Sulfoxide [cytosol] + phosphate [cytosol]
   Genes: 457398.5.peg.579 and 457398.5.peg.580

76. L-methionine-S-oxide reductase, reversible (METSOXR1r)
   L-Methionine Sulfoxide + Reduced thioredoxin ⇌ H2O + L-methionine + Oxidized thioredoxin  (cytosol)
   Genes: 457398.5.peg.2480

77. L-methionine R-oxide transport via ABC system (METSOX2abc)
   ATP [cytosol] + H2O [cytosol] + L-methionine-R-sulfoxide [extracellular space] → ADP [cytosol] + H+ [cytosol] + L-methionine-R-sulfoxide [cytosol] + phosphate [cytosol]
   Genes: 457398.5.peg.579 and 457398.5.peg.580

78. L-methionine transport via ABC system (METabc)
   ATP [cytosol] + H2O [cytosol] + L-methionine [extracellular space] → ADP [cytosol] + H+ [cytosol] + L-methionine [cytosol] + phosphate [cytosol]
   Genes: 457398.5.peg.579 and 457398.5.peg.580

79. manganese transport via ABC system (MNabc), EC 3.6.3.35
   ATP [cytosol] + H2O [cytosol] + Mn2+ [extracellular space] → ADP [cytosol] + H+ [cytosol] + Mn2+ [cytosol] + phosphate [cytosol]

80. MOPS transport via ABC system (MOPSabc)
   ATP [cytosol] + H2O [cytosol] + 3-(n-Morpholino)Propanesulfonic Acid [extracellular space] → ADP [cytosol] + H+ [cytosol] + 3-(n-Morpholino)Propanesulfonic Acid [cytosol] + phosphate [cytosol]
   Genes: (457398.5.peg.1028 and 457398.5.peg.626) or (457398.5.peg.2485 and 457398.5.peg.626) or (457398.5.peg.3043 and 457398.5.peg.626)

81. methanesulfonate transport via ABC system (periplasm) (MSO3abc)
   ATP [cytosol] + H2O [cytosol] + methanesulfonate [extracellular space] → ADP [cytosol] + H+ [cytosol] + methanesulfonate [cytosol] + phosphate [cytosol]
   Genes: (457398.5.peg.1028 and 457398.5.peg.626) or (457398.5.peg.2485 and 457398.5.peg.626) or (457398.5.peg.3043 and 457398.5.peg.626)

82. Nicotinic acid transport by proton symport reversible (NACt2r)
   H+ [cytosol] + Nicotinate [cytosol] ⇌ H+ [extracellular space] + Nicotinate [extracellular space]

83. Sodium Proton Antiporter (H:Na Is 1:1) (NAt3_1)
   H+ [extracellular space] + Sodium [cytosol] ⇌ H+ [cytosol] + Sodium [extracellular space]
   Genes: 457398.5.peg.1032

84. Transport of Ammonium ion (NH4tb)
   Ammonium [extracellular space] ⇌ Ammonium [cytosol]
   Genes: 457398.5.peg.1645

85. nitrate transport in via nitrite antiport (NO3t7)
   Nitrite [cytosol] + Nitrate [extracellular space] → Nitrite [extracellular space] + Nitrate [cytosol]
   Genes: HMPREF0326_01093

86. O2 Transport (Diffusion) (O2t)
   O2 [extracellular space] ⇌ O2 [cytosol]

87. Fatty Acid Transport via Diffusion (OCDCAtr)
   octadecanoate (n-C18:0) [extracellular space] ⇌ octadecanoate (n-C18:0) [cytosol]

88. Lead (Pb+2) ABC transporter (PBt)
   ATP [cytosol] + H2O [cytosol] + Lead [cytosol] → ADP [cytosol] + H+ [cytosol] + Lead [extracellular space] + phosphate [cytosol]
   Genes: 457398.5.peg.218 or 457398.5.peg.2788

89. L-phenylalanine reversible transport via proton symport (PHEt2r)
   H+ [extracellular space] + L-phenylalanine [extracellular space] ⇌ H+ [cytosol] + L-phenylalanine [cytosol]

90. phosphate transport via ABC system (PIabc), EC 3.6.3.27
   ATP [cytosol] + H2O [cytosol] + phosphate [extracellular space] → ADP [cytosol] + H+ [cytosol] + 2 phosphate [cytosol]
   Genes: 457398.5.peg.2330 and 457398.5.peg.2331 and 457398.5.peg.2332 and 457398.5.peg.2333 and 457398.5.peg.2421 and 457398.5.peg.2423 and 457398.5.peg.2426

91. Transport of Orthophosphate (PIt6b)
   H+ [extracellular space] + phosphate [extracellular space] ⇌ H+ [cytosol] + phosphate [cytosol]
   Genes: 457398.5.peg.1073

92. Diphosphate export via proton symport (PPIt2e)
   H+ [cytosol] + Diphosphate [cytosol] → H+ [extracellular space] + Diphosphate [extracellular space]
   Genes: 457398.5.peg.1073

93. L-proline transport via ABC system (PROabc)
   ATP [cytosol] + H2O [cytosol] + L-proline [extracellular space] → ADP [cytosol] + H+ [cytosol] + phosphate [cytosol] + L-proline [cytosol]
   Genes: 457398.5.peg.496 and 457398.5.peg.497

94. proline transporter (PROt4r)
   Sodium [extracellular space] + L-proline [extracellular space] ⇌ Sodium [cytosol] + L-proline [cytosol]
   Genes: 457398.5.peg.1878

95. L-serine reversible transport via proton symport (SERt2r)
   H+ [extracellular space] + L-serine [extracellular space] ⇌ H+ [cytosol] + L-serine [cytosol]
   Genes: 457398.5.peg.973

96. sulfite transport via permease (SO3t)
   Sulfite [extracellular space] ⇌ Sulfite [cytosol]

97. succinate transport via proton symport (SUCCt2r)
   H+ [extracellular space] + Succinate [extracellular space] ⇌ H+ [cytosol] + Succinate [cytosol]

98. sulfoacetate transport via ABC system (SULFACabc)
   ATP [cytosol] + H2O [cytosol] + sulfoacetate [extracellular space] → ADP [cytosol] + H+ [cytosol] + phosphate [cytosol] + sulfoacetate [cytosol]
   Genes: (457398.5.peg.1028 and 457398.5.peg.626) or (457398.5.peg.2485 and 457398.5.peg.626) or (457398.5.peg.3043 and 457398.5.peg.626)

99. taurine transport via ABC system (TAURabc), EC 3.6.3.36
   ATP [cytosol] + H2O [cytosol] + Taurine [extracellular space] → ADP [cytosol] + H+ [cytosol] + phosphate [cytosol] + Taurine [cytosol]
   Genes: (457398.5.peg.1028 and 457398.5.peg.626) or (457398.5.peg.2485 and 457398.5.peg.626) or 457398.5.peg.2990 or (457398.5.peg.3043 and 457398.5.peg.626)

100. L-threonine reversible transport via proton symport (THRt2r)
   H+ [extracellular space] + L-threonine [extracellular space] ⇌ H+ [cytosol] + L-threonine [cytosol]

101. Trimethylamine transport via proton symport, reversible (TMAt2r)
   H+ [extracellular space] + trimethylamine [extracellular space] ⇌ H+ [cytosol] + trimethylamine [cytosol]

102. L-tryptophan reversible transport via proton symport (TRPt2r)
   H+ [extracellular space] + L-tryptophan [extracellular space] ⇌ H+ [cytosol] + L-tryptophan [cytosol]
   Genes: 457398.5.peg.1702

103. Thiosulfate transport in via proton symport (TSULt2)
   H+ [extracellular space] + thiosulfate(2-) [extracellular space] ⇌ H+ [cytosol] + thiosulfate(2-) [cytosol]

104. Tetradecanoate (Transport) (TTDCAtr)
   tetradecanoate (n-C14:0) [extracellular space] ⇌ tetradecanoate (n-C14:0) [cytosol]

105. L-tyrosine reversible transport via proton symport (TYRt2r)
   H+ [extracellular space] + L-tyrosine [extracellular space] ⇌ H+ [cytosol] + L-tyrosine [cytosol]

106. uracil transport in via proton symport reversible (URAt2r)
   H+ [extracellular space] + uracil [extracellular space] ⇌ H+ [cytosol] + uracil [cytosol]
   Genes: 457398.5.peg.1679

107. Urea Transport via Facilitate Diffusion (UREAt)
   Urea [extracellular space] ⇌ Urea [cytosol]

108. L-valine transport via ABC system (VALabc)
   ATP [cytosol] + H2O [cytosol] + L-valine [extracellular space] → ADP [cytosol] + H+ [cytosol] + phosphate [cytosol] + L-valine [cytosol]
   Genes: (457398.5.peg.1978 and 457398.5.peg.1979 and 457398.5.peg.1980 and 457398.5.peg.1981 and 457398.5.peg.1982) or (457398.5.peg.2057 and 457398.5.peg.2058 and 457398.5.peg.2059 and 457398.5.peg.2060 and 457398.5.peg.2061) or (457398.5.peg.2386 and 457398.5.peg.2387 and 457398.5.peg.2388 and 457398.5.peg.2389 and 457398.5.peg.2390)

109. zinc transport via ABC system (ZNabc), EC 3.6.3.5
   ATP [cytosol] + H2O [cytosol] + Zinc [extracellular space] → ADP [cytosol] + H+ [cytosol] + phosphate [cytosol] + Zinc [cytosol]
   Genes: 457398.5.peg.1839 and 457398.5.peg.2290

110. Major Facilitator (Mfs) Tcdb:2.A.18.6.3 (r1144)
   L-glutamate(1-) [extracellular space] + Sodium [extracellular space] → L-glutamate(1-) [cytosol] + Sodium [cytosol]
   Genes: 457398.5.peg.1090 or (457398.5.peg.2408 and 457398.5.peg.71)

111. Y+Lat2 Utilized Transport (r1667)
   L-argininium(1+) [extracellular space] + Ornithine [cytosol] ⇌ L-argininium(1+) [cytosol] + Ornithine [extracellular space]
   Genes: 457398.5.peg.1855

112. Major Facilitator(MFS) TCDB:2.A.1.14.6 (r2137)
   Chloride [extracellular space] ⇌ Chloride [cytosol]

113. Copper transport via ABC system (Cuabc), EC 3.6.3.4
   ATP [cytosol] + Cu2+ [extracellular space] + H2O [cytosol] → ADP [cytosol] + Cu2+ [cytosol] + H+ [cytosol] + phosphate [cytosol]
   Genes: 457398.5.peg.218 or 457398.5.peg.2788

114. Copper export via ATPase (Cut1), EC 3.6.3, 3.6.3.4
   ATP [cytosol] + Cu2+ [cytosol] + H2O [cytosol] → ADP [cytosol] + Cu2+ [extracellular space] + H+ [cytosol] + phosphate [cytosol]
   Genes: 457398.5.peg.218 or 457398.5.peg.2788

115. H+/K+ Gastric/Non-Gastric P-ATPase And ABC ATPase (HKt), EC 3.6.3.10, 3.6.3.12
   ATP [cytosol] + H2O [cytosol] + potassium [extracellular space] → ADP [cytosol] + H+ [extracellular space] + potassium [cytosol] + phosphate [cytosol]
   Genes: 457398.5.peg.1690 and 457398.5.peg.1691 and 457398.5.peg.1692

116. potassium proton antiporter (Kt3r)
   H+ [extracellular space] + potassium [cytosol] ⇌ H+ [cytosol] + potassium [extracellular space]
   Genes: 457398.5.peg.1512 or 457398.5.peg.2349

117. magnesium transport via ABC system (MG2abc), EC 3.6.3.2
   ATP [cytosol] + H2O [cytosol] + magnesium [extracellular space] → ADP [cytosol] + H+ [cytosol] + magnesium [cytosol] + phosphate [cytosol]

118. magnesium transport in/out via permease (no H+) (MGt5)
   magnesium [cytosol] ⇌ magnesium [extracellular space]
   Genes: 457398.5.peg.2103

119. sulfate transport in via proton symport (SO4t2)
   H+ [extracellular space] + sulfate [extracellular space] ⇌ H+ [cytosol] + sulfate [cytosol]
   Genes: 457398.5.peg.257 and 457398.5.peg.258

120. Active Transport (r1162)
   ATP [cytosol] + H2O [cytosol] + sulfate [cytosol] → ADP [cytosol] + H+ [cytosol] + phosphate [cytosol] + sulfate [extracellular space]
   Genes: 457398.5.peg.2422

Genes: 457398.5.peg.2119, 457398.5.peg.2120, 457398.5.peg.2121, 457398.5.peg.2122, 457398.5.peg.2074, 457398.5.peg.2277, 457398.5.peg.2814, 457398.5.peg.1508, 457398.5.peg.2705, 457398.5.peg.1028, 457398.5.peg.626, 457398.5.peg.2485, 457398.5.peg.3043, 457398.5.peg.218, 457398.5.peg.2788, 457398.5.peg.232, 457398.5.peg.973, 457398.5.peg.1240, 457398.5.peg.1478, 457398.5.peg.1597, 457398.5.peg.1675, 457398.5.peg.1831, 457398.5.peg.3028, 457398.5.peg.850, 457398.5.peg.138, 457398.5.peg.1090, 457398.5.peg.2408, 457398.5.peg.71, 457398.5.peg.496, 457398.5.peg.497, 457398.5.peg.2420, 457398.5.peg.1690, 457398.5.peg.1691, 457398.5.peg.1692, 457398.5.peg.289, 457398.5.peg.1978, 457398.5.peg.1979, 457398.5.peg.1980, 457398.5.peg.1981, 457398.5.peg.1982, 457398.5.peg.2057, 457398.5.peg.2058, 457398.5.peg.2059, 457398.5.peg.2060, 457398.5.peg.2061, 457398.5.peg.2386, 457398.5.peg.2387, 457398.5.peg.2388, 457398.5.peg.2389, 457398.5.peg.2390, 457398.5.peg.1512, 457398.5.peg.2349, 457398.5.peg.926, 457398.5.peg.1372, 457398.5.peg.1373, 457398.5.peg.2720, 457398.5.peg.2722, 457398.5.peg.579, 457398.5.peg.580, 457398.5.peg.2480, 457398.5.peg.2103, 457398.5.peg.1032, 457398.5.peg.1645, HMPREF0326_01093, 457398.5.peg.2330, 457398.5.peg.2331, 457398.5.peg.2332, 457398.5.peg.2333, 457398.5.peg.2421, 457398.5.peg.2423, 457398.5.peg.2426, 457398.5.peg.1073, 457398.5.peg.1878, 457398.5.peg.257, 457398.5.peg.258, 457398.5.peg.2990, 457398.5.peg.1702, 457398.5.peg.1679, 457398.5.peg.1839, 457398.5.peg.2290, 457398.5.peg.2422, 457398.5.peg.1855